One subsystem of 1091045.3 (emmamglass/PATHGENN), a genome-scale metabolic model of Cutibacterium acnes subsp. defendens ATCC 11828: 3 reactions and 3 genes.
The model file names no subsystems; reactions are grouped by the subsystem or pathway that their identifiers have in BiGG, VMH, KEGG or MetaCyc, so a group may be only a fragment of its pathway.
Gene identifiers with a prefix, such as gtn:GTNG_3338, appear to be sequence matches in KEGG and can belong to other species.

1. Acyl-Coa Oxidase, EC 1.3.3.6
   Hexanoyl-CoA + O2 -> (2E)-Hexenoyl-CoA + H2O2  (cytosol)
   Genes: gtn:GTNG_3338 or cdo:CDOO_09020 or fnu:FN1424

2. Acyl-Coa Oxidase, EC 1.3.3.6
   Myristoyl-CoA + O2 -> H2O2 + (2E)-Tetradecenoyl-CoA  (cytosol)
   Genes: cdo:CDOO_09020

3. Acyl-Coa Oxidase, EC 1.3.3.6
   O2 + Palmitoyl-CoA -> H2O2 + (2E)-Hexadecenoyl-CoA  (cytosol)
   Genes: cdo:CDOO_09020

Subsystem: fatty acid beta-oxidation II (peroxisome)